One subsystem of 39777.9 (emmamglass/Bacterial_Pathogens_GENRE_Database), a genome-scale metabolic model of Veillonella atypica: 6 reactions and 9 genes.
The model file names no subsystems; reactions are grouped by the subsystem or pathway that their identifiers have in BiGG, VMH, KEGG or MetaCyc, so a group may be only a fragment of its pathway.
Gene identifiers with a prefix, such as dal:Dalk_4207, appear to be sequence matches in KEGG and can belong to other species.

1. dimethyl sulfide:menaquinone oxidoreductase, EC 1.8.5.3
   Methyl sulfide + mql7 + H2O <=> DMSO + Menaquinol  (cytosol)
   Genes: dal:Dalk_4207

2. thiosulfate:6-decylubiquinone oxidoreductase, EC 1.8.5.2
   Decylubiquinone + 2 H2S2O3 <=> Decylubiquinol + Tetrathionate  (cytosol)
   Genes: paco:AACT_1207

3. 3'-Phospho-5'-Adenylyl Sulfate 3'-Phosphohydrolase, EC 3.1.3.7
   H2O + 3-phosphoadenylylsulfate => Phosphate + APS  (cytosol)
   Genes: vat:B7L28_03785 or aba:Acid345_4214 or scd:Spica_1099

4. alkanesulfonate, reduced-FMN:oxygen oxidoreductase, EC 1.14.14.5
   Alkanesulfonate + FMNH2 + O2 <=> FMN + H2O + Sulfite + RCHO  (cytosol)
   Genes: pam:PANA_1376

5. thiosulfate:cyanide sulfurtranserase, EC 2.8.1.1
   HCN + H2S2O3 <=> Thiocyanate + H+ + Sulfite  (cytosol)
   Genes: vat:B7L28_07940 or ipo:Ilyop_2771

6. Sulfite Reductase (Ferredoxin), EC 1.8.7.1
   6 H+ + Sulfite + 6 Reducedferredoxin <=> 3 H2O + H2S + 6 Oxidizedferredoxin  (cytosol)
   Genes: vat:B7L28_08525

Subsystem: Sulfur metabolism